# Inner Membrane Transport (SMP0512526)

Organism: Escherichia coli O111:H- str. 11128
Category: Metabolite Pathway / Metabolic
Propagated by homology from SMP0000808

## Description
This pathway is a compilation of Escherichia coli inner membrane transport complexes that transport compounds from the periplasmic space into the cytosol. Many compound classes are carried by these inner membrane transport complexes including sugars, amino acids, and lipids.

## References
PMID 1702779, PMID 1956284, PMID 7536291, PMID 8041620, PMID 9278503, PMID 2457575, PMID 2411636, PMID 2960675, PMID 3284790, PMID 3056518, PMID 8905232